A KEGG organism pathway
Organism: Sporisorium graminicola (Eukaryotes > Fungi > Basidiomycetes > Ustilaginomycetes)
Genes are placed on KEGG's reference pathway by orthology. The organism may not use every step.

[Reaction sequence 1]
1) Pyruvate => (S)-2-Acetolactate. (S)-2-Acetolactate + CO2 <=> 2 Pyruvate (R00226, EC 2.2.1.6). Catalysed by acetolactate synthase I/II/III large subunit: EX895_005897; acetolactate synthase I/III small subunit: EX895_002565.
2) (S)-2-Acetolactate <=> 3-Hydroxy-3-methyl-2-oxobutanoic acid (R05071, EC 1.1.1.86). Catalysed by ketol-acid reductoisomerase: EX895_000227.
3) 3-Hydroxy-3-methyl-2-oxobutanoic acid => (R)-2,3-Dihydroxy-3-methylbutanoate. (R)-2,3-Dihydroxy-3-methylbutanoate + NADP+ <=> 3-Hydroxy-3-methyl-2-oxobutanoic acid + NADPH + H+ (R04440, EC 1.1.1.86). Catalysed by ketol-acid reductoisomerase: EX895_000227.
  Alternative to steps 2-3: (S)-2-Acetolactate => (R)-2,3-Dihydroxy-3-methylbutanoate. (R)-2,3-Dihydroxy-3-methylbutanoate + NADP+ <=> (S)-2-Acetolactate + NADPH + H+ (R04439, EC 1.1.1.86). Catalysed by ketol-acid reductoisomerase: EX895_000227.
4) (R)-2,3-Dihydroxy-3-methylbutanoate => 3-Methyl-2-oxobutanoic acid. (R)-2,3-Dihydroxy-3-methylbutanoate <=> 3-Methyl-2-oxobutanoic acid + H2O (R04441, EC 4.2.1.9). Catalysed by dihydroxy-acid dehydratase: EX895_002750, EX895_005632.
5) 3-Methyl-2-oxobutanoic acid <=> L-Valine. L-Valine + 2-Oxoglutarate <=> 3-Methyl-2-oxobutanoic acid + L-Glutamate (R01214, EC 2.6.1.42). Catalysed by branched-chain amino acid aminotransferase: EX895_000140, EX895_002896, EX895_005440.
6) New starting compound: 2-Oxobutanoate => (S)-2-Aceto-2-hydroxybutanoate. Pyruvate + 2-Oxobutanoate <=> (S)-2-Aceto-2-hydroxybutanoate + CO2 (R08648, EC 2.2.1.6). Catalysed by acetolactate synthase I/II/III large subunit: EX895_005897; acetolactate synthase I/III small subunit: EX895_002565.
7) (S)-2-Aceto-2-hydroxybutanoate <=> (R)-3-Hydroxy-3-methyl-2-oxopentanoate (R05069, EC 1.1.1.86). Catalysed by ketol-acid reductoisomerase: EX895_000227.
8) (R)-3-Hydroxy-3-methyl-2-oxopentanoate => (R)-2,3-Dihydroxy-3-methylpentanoate. (R)-2,3-Dihydroxy-3-methylpentanoate + NADP+ <=> (R)-3-Hydroxy-3-methyl-2-oxopentanoate + NADPH + H+ (R05068, EC 1.1.1.86). Catalysed by ketol-acid reductoisomerase: EX895_000227.
9) (R)-2,3-Dihydroxy-3-methylpentanoate => (S)-3-Methyl-2-oxopentanoic acid. (R)-2,3-Dihydroxy-3-methylpentanoate <=> (S)-3-Methyl-2-oxopentanoic acid + H2O (R05070, EC 4.2.1.9). Catalysed by dihydroxy-acid dehydratase: EX895_002750, EX895_005632.
10) (S)-3-Methyl-2-oxopentanoic acid <=> L-Isoleucine. L-Isoleucine + 2-Oxoglutarate <=> (S)-3-Methyl-2-oxopentanoic acid + L-Glutamate (R02199, EC 2.6.1.42). Catalysed by branched-chain amino acid aminotransferase: EX895_000140, EX895_002896, EX895_005440.

[Reaction sequence 2]
1) Phosphoenolpyruvate + D-Erythrose 4-phosphate => 2-Dehydro-3-deoxy-D-arabino-heptonate 7-phosphate. Phosphoenolpyruvate + D-Erythrose 4-phosphate + H2O <=> 2-Dehydro-3-deoxy-D-arabino-heptonate 7-phosphate + Orthophosphate (R01826, EC 2.5.1.54). Catalysed by 3-deoxy-7-phosphoheptulonate synthase: EX895_004104, EX895_004871, EX895_005823.
2) 2-Dehydro-3-deoxy-D-arabino-heptonate 7-phosphate => 3-Dehydroquinate. 2-Dehydro-3-deoxy-D-arabino-heptonate 7-phosphate <=> 3-Dehydroquinate + Orthophosphate (R03083, EC 4.2.3.4). Catalysed by 3-dehydroquinate synthase: EX895_004394; pentafunctional AROM polypeptide: EX895_006553.
3) 3-Dehydroquinate => 3-Dehydroshikimate. 3-Dehydroquinate <=> 3-Dehydroshikimate + H2O (R03084, EC 4.2.1.10). Catalysed by 3-dehydroquinate dehydratase II: EX895_000070, EX895_002615; pentafunctional AROM polypeptide: EX895_006553.
4) 3-Dehydroshikimate => Shikimate. Shikimate + NADP+ <=> 3-Dehydroshikimate + NADPH + H+ (R02413, EC 1.1.1.25). Catalysed by pentafunctional AROM polypeptide: EX895_006553.
5) Shikimate => Shikimate 3-phosphate. ATP + Shikimate <=> ADP + Shikimate 3-phosphate (R02412, EC 2.7.1.71). Catalysed by pentafunctional AROM polypeptide: EX895_006553.
6) Shikimate 3-phosphate => 5-O-(1-Carboxyvinyl)-3-phosphoshikimate. Phosphoenolpyruvate + Shikimate 3-phosphate <=> Orthophosphate + 5-O-(1-Carboxyvinyl)-3-phosphoshikimate (R03460, EC 2.5.1.19). Catalysed by pentafunctional AROM polypeptide: EX895_006553.
7) 5-O-(1-Carboxyvinyl)-3-phosphoshikimate => Chorismate. 5-O-(1-Carboxyvinyl)-3-phosphoshikimate <=> Chorismate + Orthophosphate (R01714, EC 4.2.3.5). Catalysed by chorismate synthase: EX895_001925.

[Reaction sequence 3]
1) Chorismate => Anthranilate. Chorismate + Ammonia <=> Anthranilate + Pyruvate + H2O (R00985, EC 4.1.3.27). Catalysed by anthranilate synthase component I: EX895_000533; anthranilate synthase / indole-3-glycerol phosphate synthase / phosphoribosylanthranilate isomerase: EX895_004908. Alternatively: Chorismate + L-Glutamine <=> Anthranilate + Pyruvate + L-Glutamate (R00986, EC 4.1.3.27). Catalysed by anthranilate synthase component I: EX895_000533; anthranilate synthase / indole-3-glycerol phosphate synthase / phosphoribosylanthranilate isomerase: EX895_004908.
2) Anthranilate => N-(5-Phospho-D-ribosyl)anthranilate. N-(5-Phospho-D-ribosyl)anthranilate + Diphosphate <=> Anthranilate + 5-Phospho-alpha-D-ribose 1-diphosphate (R01073, EC 2.4.2.18). Catalysed by anthranilate phosphoribosyltransferase: EX895_000746.
3) N-(5-Phospho-D-ribosyl)anthranilate <=> 1-(2-Carboxyphenylamino)-1-deoxy-D-ribulose 5-phosphate (R03509, EC 5.3.1.24). Catalysed by anthranilate synthase / indole-3-glycerol phosphate synthase / phosphoribosylanthranilate isomerase: EX895_004908.
4) 1-(2-Carboxyphenylamino)-1-deoxy-D-ribulose 5-phosphate => Indoleglycerol phosphate. 1-(2-Carboxyphenylamino)-1-deoxy-D-ribulose 5-phosphate <=> Indoleglycerol phosphate + CO2 + H2O (R03508, EC 4.1.1.48). Catalysed by anthranilate synthase / indole-3-glycerol phosphate synthase / phosphoribosylanthranilate isomerase: EX895_004908.
5) Indoleglycerol phosphate => L-Tryptophan. L-Serine + Indoleglycerol phosphate <=> L-Tryptophan + D-Glyceraldehyde 3-phosphate + H2O (R02722, EC 4.2.1.20). Catalysed by tryptophan synthase: EX895_002150.

[Reaction sequence 4]
1) Glycerone phosphate <=> D-Glyceraldehyde 3-phosphate. D-Glyceraldehyde 3-phosphate <=> Glycerone phosphate (R01015, EC 5.3.1.1). Catalysed by triosephosphate isomerase (TIM): EX895_002460, EX895_005550.
2) D-Glyceraldehyde 3-phosphate <=> 3-Phospho-D-glyceroyl phosphate. D-Glyceraldehyde 3-phosphate + Orthophosphate + NAD+ <=> 3-Phospho-D-glyceroyl phosphate + NADH + H+ (R01061, EC 1.2.1.12). Catalysed by glyceraldehyde 3-phosphate dehydrogenase (phosphorylating): EX895_004762.
3) 3-Phospho-D-glyceroyl phosphate <=> 3-Phospho-D-glycerate. ATP + 3-Phospho-D-glycerate <=> ADP + 3-Phospho-D-glyceroyl phosphate (R01512, EC 2.7.2.3). Catalysed by phosphoglycerate kinase: EX895_000303.
4) 3-Phospho-D-glycerate <=> 2-Phospho-D-glycerate. 2-Phospho-D-glycerate <=> 3-Phospho-D-glycerate (R01518, EC 5.4.2.11). Catalysed by 2,3-bisphosphoglycerate-dependent phosphoglycerate mutase: EX895_003080.
5) 2-Phospho-D-glycerate <=> Phosphoenolpyruvate. 2-Phospho-D-glycerate <=> Phosphoenolpyruvate + H2O (R00658, EC 4.2.1.11). Catalysed by enolase 1/2/3: EX895_005495.
6) Phosphoenolpyruvate => Pyruvate. ATP + Pyruvate <=> ADP + Phosphoenolpyruvate (R00200, EC 2.7.1.40). Catalysed by pyruvate kinase: EX895_000182.

[Reaction sequence 5]
1) L-Aspartate => 4-Phospho-L-aspartate. ATP + L-Aspartate <=> ADP + 4-Phospho-L-aspartate (R00480, EC 2.7.2.4). Catalysed by aspartate kinase: EX895_006336.
2) 4-Phospho-L-aspartate => L-Aspartate 4-semialdehyde. L-Aspartate 4-semialdehyde + Orthophosphate + NADP+ <=> 4-Phospho-L-aspartate + NADPH + H+ (R02291, EC 1.2.1.11). Catalysed by aspartate-semialdehyde dehydrogenase: EX895_005768.
3) L-Aspartate 4-semialdehyde => L-Homoserine. L-Homoserine + NAD+ <=> L-Aspartate 4-semialdehyde + NADH + H+ (R01773, EC 1.1.1.3). Catalysed by homoserine dehydrogenase: EX895_003787. Alternatively: L-Homoserine + NADP+ <=> L-Aspartate 4-semialdehyde + NADPH + H+ (R01775, EC 1.1.1.3). Catalysed by homoserine dehydrogenase: EX895_003787.
4) L-Homoserine => O-Phospho-L-homoserine. ATP + L-Homoserine <=> ADP + O-Phospho-L-homoserine (R01771, EC 2.7.1.39). Catalysed by homoserine kinase: EX895_002166.
5) O-Phospho-L-homoserine => L-Threonine. O-Phospho-L-homoserine + H2O <=> L-Threonine + Orthophosphate (R01466, EC 4.2.3.1). Catalysed by threonine synthase: EX895_002295.

[Reaction sequence 6]
1) L-Glutamate => N-Acetyl-L-glutamate. Acetyl-CoA + L-Glutamate <=> CoA + N-Acetyl-L-glutamate (R00259, EC 2.3.1.1). Catalysed by amino-acid N-acetyltransferase: EX895_000261; glutamate N-acetyltransferase / amino-acid N-acetyltransferase: EX895_005323.
2) N-Acetyl-L-glutamate => N-Acetyl-L-glutamate 5-phosphate. ATP + N-Acetyl-L-glutamate <=> ADP + N-Acetyl-L-glutamate 5-phosphate (R02649, EC 2.7.2.8). Catalysed by N-acetyl-gamma-glutamyl-phosphate reductase / acetylglutamate kinase: EX895_006259.
3) N-Acetyl-L-glutamate 5-phosphate => N-Acetyl-L-glutamate 5-semialdehyde. N-Acetyl-L-glutamate 5-semialdehyde + Orthophosphate + NADP+ <=> N-Acetyl-L-glutamate 5-phosphate + NADPH + H+ (R03443, EC 1.2.1.38). Catalysed by N-acetyl-gamma-glutamyl-phosphate reductase / acetylglutamate kinase: EX895_006259.
4) N-Acetyl-L-glutamate 5-semialdehyde => N-Acetylornithine. N-Acetylornithine + 2-Oxoglutarate <=> N-Acetyl-L-glutamate 5-semialdehyde + L-Glutamate (R02283, EC 2.6.1.11). Catalysed by acetylornithine aminotransferase: EX895_002715.
5) N-Acetylornithine => L-Ornithine. N-Acetylornithine + L-Glutamate <=> L-Ornithine + N-Acetyl-L-glutamate (R02282, EC 2.3.1.35). Catalysed by glutamate N-acetyltransferase / amino-acid N-acetyltransferase: EX895_005323.

[Reaction sequence 7]
1) D-Fructose 6-phosphate + D-Glyceraldehyde 3-phosphate <=> D-Erythrose 4-phosphate + D-Xylulose 5-phosphate (R01067, EC 2.2.1.1). Catalysed by transketolase: EX895_005700.
2) D-Erythrose 4-phosphate + D-Fructose 6-phosphate <=> Sedoheptulose 7-phosphate + D-Glyceraldehyde 3-phosphate. Sedoheptulose 7-phosphate + D-Glyceraldehyde 3-phosphate <=> D-Erythrose 4-phosphate + D-Fructose 6-phosphate (R08575, EC 2.2.1.2). Catalysed by transaldolase: EX895_001588, EX895_004224.
3) Sedoheptulose 7-phosphate + D-Glyceraldehyde 3-phosphate <=> D-Ribose 5-phosphate + D-Xylulose 5-phosphate (R01641, EC 2.2.1.1). Catalysed by transketolase: EX895_005700.
4) D-Xylulose 5-phosphate <=> D-Ribulose 5-phosphate. D-Ribulose 5-phosphate <=> D-Xylulose 5-phosphate (R01529, EC 5.1.3.1). Catalysed by ribulose-phosphate 3-epimerase: EX895_000378.
5) D-Ribulose 5-phosphate <=> D-Ribose 5-phosphate. D-Ribose 5-phosphate <=> D-Ribulose 5-phosphate (R01056, EC 5.3.1.6). Catalysed by ribose 5-phosphate isomerase A: EX895_001602; ribose 5-phosphate isomerase B: EX895_002461.

[Reaction sequence 8]
1) 2-Oxoglutarate + Acetyl-CoA => (R)-2-Hydroxybutane-1,2,4-tricarboxylate. Acetyl-CoA + H2O + 2-Oxoglutarate <=> (R)-2-Hydroxybutane-1,2,4-tricarboxylate + CoA (R00271, EC 2.3.3.14). Catalysed by homocitrate synthase: EX895_001568.
2) (R)-2-Hydroxybutane-1,2,4-tricarboxylate => (Z)-But-1-ene-1,2,4-tricarboxylate. (R)-2-Hydroxybutane-1,2,4-tricarboxylate <=> (Z)-But-1-ene-1,2,4-tricarboxylate + H2O (R03444, EC 4.2.1.-). Catalysed by homoaconitase: EX895_005348.
3) (Z)-But-1-ene-1,2,4-tricarboxylate => Homoisocitrate. Homoisocitrate <=> (Z)-But-1-ene-1,2,4-tricarboxylate + H2O (R04371, EC 4.2.1.36). Catalysed by homoaconitate hydratase: EX895_000383.
4) Homoisocitrate => 2-Oxoadipate. Homoisocitrate + NAD+ <=> 2-Oxoadipate + CO2 + NADH + H+ (R01934, EC 1.1.1.87). Catalysed by homoisocitrate dehydrogenase: EX895_000301.

[Reaction sequence 9]
1) L-Glutamate => L-Glutamyl 5-phosphate. ATP + L-Glutamate <=> ADP + L-Glutamyl 5-phosphate (R00239, EC 2.7.2.11). Catalysed by glutamate 5-kinase: EX895_000407.
2) L-Glutamyl 5-phosphate => L-Glutamate 5-semialdehyde. L-Glutamate 5-semialdehyde + Orthophosphate + NADP+ <=> L-Glutamyl 5-phosphate + NADPH + H+ (R03313, EC 1.2.1.41). Catalysed by glutamate-5-semialdehyde dehydrogenase: EX895_003309.
3) L-Glutamate 5-semialdehyde => (S)-1-Pyrroline-5-carboxylate. L-Glutamate 5-semialdehyde <=> (S)-1-Pyrroline-5-carboxylate + H2O (R03314). Non-enzymatic.
4) (S)-1-Pyrroline-5-carboxylate => L-Proline. L-Proline + NADP+ <=> (S)-1-Pyrroline-5-carboxylate + NADPH + H+ (R01251, EC 1.5.1.2). Catalysed by pyrroline-5-carboxylate reductase: EX895_000773.

[Reaction sequence 10]
1) Carbamoyl phosphate + L-Ornithine => L-Citrulline. Carbamoyl phosphate + L-Ornithine <=> Orthophosphate + L-Citrulline (R01398, EC 2.1.3.3). Catalysed by ornithine carbamoyltransferase: EX895_006510.
2) L-Citrulline + L-Aspartate => N-(L-Arginino)succinate. ATP + L-Citrulline + L-Aspartate <=> AMP + Diphosphate + N-(L-Arginino)succinate (R01954, EC 6.3.4.5). Catalysed by argininosuccinate synthase: EX895_000302.
3) N-(L-Arginino)succinate => L-Arginine + Fumarate. N-(L-Arginino)succinate <=> Fumarate + L-Arginine (R01086, EC 4.3.2.1). Catalysed by argininosuccinate lyase: EX895_002063.

[Reaction sequence 11]
1) L-Serine + L-Homocysteine => L-Cystathionine. L-Serine + L-Homocysteine <=> L-Cystathionine + H2O (R01290, EC 4.2.1.22). Catalysed by cystathionine beta-synthase: EX895_005445.
2) L-Cystathionine => L-Cysteine. L-Cystathionine + H2O <=> L-Cysteine + Ammonia + 2-Oxobutanoate (R01001, EC 4.4.1.1). Catalysed by cystathionine gamma-lyase: EX895_006243.

[Reaction sequence 12 (genes listed for only part of it)]
1) L-Aspartate => 4-Phospho-L-aspartate. Reaction R00480 (EX895_006336), as in step 1 of reaction sequence 5.
2) 4-Phospho-L-aspartate => L-Aspartate 4-semialdehyde. Reaction R02291 (EX895_005768), as in step 2 of reaction sequence 5.
3) L-Aspartate 4-semialdehyde => L-Homoserine. Reaction R01773 (EX895_003787), as in step 3 of reaction sequence 5. Alternatively: Reaction R01775 (EX895_003787), as in step 3 of reaction sequence 5.
4) L-Homoserine => O-Succinyl-L-homoserine. Succinyl-CoA + L-Homoserine <=> CoA + O-Succinyl-L-homoserine (R01777, EC 2.3.1.46). Catalysed by homoserine O-acetyltransferase/O-succinyltransferase: EX895_006400.
5) O-Succinyl-L-homoserine => L-Cystathionine. O-Succinyl-L-homoserine + L-Cysteine <=> L-Cystathionine + Succinate (R03260, EC 2.5.1.48). Catalysed by cystathionine gamma-synthase: EX895_001489.
6) From the product of step 3: L-Homoserine => O-Phospho-L-homoserine. Reaction R01771 (EX895_002166), as in step 4 of reaction sequence 5.
7) O-Phospho-L-homoserine => L-Cystathionine. Reaction R13363. No gene is listed for this step.
8) L-Cystathionine => L-Homocysteine. Reaction R01286. No gene is listed for this step.
9) L-Homocysteine => L-Methionine. 5-Methyltetrahydropteroyltri-L-glutamate + L-Homocysteine <=> Tetrahydropteroyltri-L-glutamate + L-Methionine (R04405, EC 2.1.1.14). Catalysed by 5-methyltetrahydropteroyltriglutamate--homocysteine methyltransferase: EX895_006307.

[Reaction sequence 13 (genes listed for only part of it)]
1) 5-Phospho-alpha-D-ribose 1-diphosphate => 1-(5-Phospho-D-ribosyl)-ATP. 1-(5-Phospho-D-ribosyl)-ATP + Diphosphate <=> ATP + 5-Phospho-alpha-D-ribose 1-diphosphate (R01071, EC 2.4.2.17). Catalysed by ATP phosphoribosyltransferase: EX895_003502.
2) 1-(5-Phospho-D-ribosyl)-ATP => Phosphoribosyl-AMP. 1-(5-Phospho-D-ribosyl)-ATP + H2O <=> Phosphoribosyl-AMP + Diphosphate (R04035, EC 3.6.1.31). Catalysed by phosphoribosyl-ATP pyrophosphohydrolase / phosphoribosyl-AMP cyclohydrolase / histidinol dehydrogenase: EX895_001409.
3) Phosphoribosyl-AMP => 5-(5-Phospho-D-ribosylaminoformimino)-1-(5-phosphoribosyl)-imidazole-4-carboxamide. Phosphoribosyl-AMP + H2O <=> 5-(5-Phospho-D-ribosylaminoformimino)-1-(5-phosphoribosyl)-imidazole-4-carboxamide (R04037, EC 3.5.4.19). Catalysed by phosphoribosyl-ATP pyrophosphohydrolase / phosphoribosyl-AMP cyclohydrolase / histidinol dehydrogenase: EX895_001409.
4) 5-(5-Phospho-D-ribosylaminoformimino)-1-(5-phosphoribosyl)-imidazole-4-carboxamide <=> N-(5'-Phospho-D-1'-ribulosylformimino)-5-amino-1-(5''-phospho-D-ribosyl)-4-imidazolecarboxamide (R04640, EC 5.3.1.16). Catalysed by phosphoribosylformimino-5-aminoimidazole carboxamide ribotide isomerase: EX895_003700.
5) N-(5'-Phospho-D-1'-ribulosylformimino)-5-amino-1-(5''-phospho-D-ribosyl)-4-imidazolecarboxamide => D-erythro-1-(Imidazol-4-yl)glycerol 3-phosphate. N-(5'-Phospho-D-1'-ribulosylformimino)-5-amino-1-(5''-phospho-D-ribosyl)-4-imidazolecarboxamide + L-Glutamine <=> D-erythro-1-(Imidazol-4-yl)glycerol 3-phosphate + 1-(5'-Phosphoribosyl)-5-amino-4-imidazolecarboxamide + L-Glutamate (R04558, EC 4.3.2.10). Catalysed by imidazole glycerol-phosphate synthase: EX895_001288.
6) D-erythro-1-(Imidazol-4-yl)glycerol 3-phosphate => 3-(Imidazol-4-yl)-2-oxopropyl phosphate. Reaction R03457. No gene is listed for this step.
7) 3-(Imidazol-4-yl)-2-oxopropyl phosphate => L-Histidinol phosphate. L-Histidinol phosphate + 2-Oxoglutarate <=> 3-(Imidazol-4-yl)-2-oxopropyl phosphate + L-Glutamate (R03243, EC 2.6.1.9). Catalysed by histidinol-phosphate aminotransferase: EX895_002387.
8) L-Histidinol phosphate => L-Histidinol. L-Histidinol phosphate + H2O <=> L-Histidinol + Orthophosphate (R03013, EC 3.1.3.15). Catalysed by histidinol-phosphatase (PHP family): EX895_006566.
9) L-Histidinol => L-Histidinal. L-Histidinol + NAD+ <=> L-Histidinal + NADH + H+ (R03012, EC 1.1.1.23). Catalysed by phosphoribosyl-ATP pyrophosphohydrolase / phosphoribosyl-AMP cyclohydrolase / histidinol dehydrogenase: EX895_001409.
10) L-Histidinal => L-Histidine. L-Histidinal + H2O + NAD+ <=> L-Histidine + NADH + H+ (R01163, EC 1.1.1.23). Catalysed by phosphoribosyl-ATP pyrophosphohydrolase / phosphoribosyl-AMP cyclohydrolase / histidinol dehydrogenase: EX895_001409.

[Reaction sequence 14 (genes listed for only part of it)]
1) 2-Oxoglutarate + Acetyl-CoA => (R)-2-Hydroxybutane-1,2,4-tricarboxylate. Reaction R00271 (EX895_001568), as in step 1 of reaction sequence 8.
2) (R)-2-Hydroxybutane-1,2,4-tricarboxylate => (Z)-But-1-ene-1,2,4-tricarboxylate. Reaction R03444 (EX895_005348), as in step 2 of reaction sequence 8.
3) (Z)-But-1-ene-1,2,4-tricarboxylate => Homoisocitrate. Reaction R04371 (EX895_000383), as in step 3 of reaction sequence 8.
4) Homoisocitrate => 2-Oxoadipate. Reaction R01934 (EX895_000301), as in step 4 of reaction sequence 8.
5) 2-Oxoadipate <=> L-2-Aminoadipate. Reaction R01939. No gene is listed for this step.
6) L-2-Aminoadipate => L-2-Aminoadipate adenylate. L-2-Aminoadipate + ATP <=> L-2-Aminoadipate adenylate + Diphosphate (R03098, EC 1.2.1.95). Catalysed by L-2-aminoadipate reductase: EX895_003775.
7) L-2-Aminoadipate adenylate => alpha-Aminoadipoyl-S-acyl enzyme. L-2-Aminoadipate adenylate + Holo-Lys2 <=> alpha-Aminoadipoyl-S-acyl enzyme + AMP (R04863, EC 1.2.1.95). Catalysed by L-2-aminoadipate reductase: EX895_003775.
8) alpha-Aminoadipoyl-S-acyl enzyme => L-2-Aminoadipate 6-semialdehyde. alpha-Aminoadipoyl-S-acyl enzyme + NADPH + H+ <=> L-2-Aminoadipate 6-semialdehyde + Holo-Lys2 + NADP+ (R04390, EC 1.2.1.95). Catalysed by L-2-aminoadipate reductase: EX895_003775.
9) L-2-Aminoadipate 6-semialdehyde => N6-(L-1,3-Dicarboxypropyl)-L-lysine. N6-(L-1,3-Dicarboxypropyl)-L-lysine + NADP+ + H2O <=> L-Glutamate + L-2-Aminoadipate 6-semialdehyde + NADPH + H+ (R02315, EC 1.5.1.10). Catalysed by spermidine synthase / saccharopine dehydrogenase (NADP+, L-glutamate-forming): EX895_003211.
10) N6-(L-1,3-Dicarboxypropyl)-L-lysine => L-Lysine. N6-(L-1,3-Dicarboxypropyl)-L-lysine + NAD+ + H2O <=> L-Lysine + 2-Oxoglutarate + NADH + H+ (R00715, EC 1.5.1.7). Catalysed by saccharopine dehydrogenase (NAD+, L-lysine forming): EX895_002018.

[Reaction sequence 15]
1) Chorismate <=> Prephenate (R01715, EC 5.4.99.5). Catalysed by chorismate mutase: EX895_001671.
2) Prephenate => 3-(4-Hydroxyphenyl)pyruvate. Prephenate + NADP+ <=> 3-(4-Hydroxyphenyl)pyruvate + CO2 + NADPH + H+ (R01730, EC 1.3.1.13). Catalysed by prephenate dehydrogenase (NADP+): EX895_001633.
3) 3-(4-Hydroxyphenyl)pyruvate => L-Tyrosine. L-Tyrosine + 2-Oxoglutarate <=> 3-(4-Hydroxyphenyl)pyruvate + L-Glutamate (R00734, EC 2.6.1.1, 2.6.1.9). Catalysed by histidinol-phosphate aminotransferase: EX895_002387; aspartate aminotransferase, cytoplasmic: EX895_002128; aspartate aminotransferase, mitochondrial: EX895_000818.

[Reaction sequence 16 (genes listed for only part of it)]
1) Oxaloacetate + Acetyl-CoA => Citrate. Reaction R00351. No gene is listed for this step.
2) Citrate => Isocitrate. Citrate <=> cis-Aconitate + H2O (R01325, EC 4.2.1.3). Catalysed by aconitate hydratase: EX895_001781. Then: Isocitrate <=> cis-Aconitate + H2O (R01900, EC 4.2.1.3). Catalysed by aconitate hydratase: EX895_001781. Alternatively: Citrate <=> Isocitrate (R01324, EC 4.2.1.3). Catalysed by aconitate hydratase: EX895_001781.
3) Isocitrate => 2-Oxoglutarate. Isocitrate + NADP+ <=> Oxalosuccinate + NADPH + H+ (R01899, EC 1.1.1.42). Catalysed by isocitrate dehydrogenase: EX895_003588. Then: Oxalosuccinate <=> 2-Oxoglutarate + CO2 (R00268, EC 1.1.1.42). Catalysed by isocitrate dehydrogenase: EX895_003588. Alternatively: Isocitrate + NADP+ <=> 2-Oxoglutarate + CO2 + NADPH + H+ (R00267, EC 1.1.1.42). Catalysed by isocitrate dehydrogenase: EX895_003588. Alternatively: Isocitrate + NAD+ <=> 2-Oxoglutarate + CO2 + NADH + H+ (R00709, EC 1.1.1.41). Catalysed by isocitrate dehydrogenase (NAD+): EX895_001699, EX895_001700.

[Reaction sequence 17 (genes listed for only part of it)]
1) 3-Phospho-D-glycerate <=> 3-Phosphonooxypyruvate. 3-Phospho-D-glycerate + NAD+ <=> 3-Phosphonooxypyruvate + NADH + H+ (R01513, EC 1.1.1.95). Catalysed by D-3-phosphoglycerate dehydrogenase / 2-oxoglutarate reductase: EX895_005974.
2) 3-Phosphonooxypyruvate <=> O-Phospho-L-serine. O-Phospho-L-serine + 2-Oxoglutarate <=> 3-Phosphonooxypyruvate + L-Glutamate (R04173, EC 2.6.1.52). Catalysed by phosphoserine aminotransferase: EX895_002891.
3) O-Phospho-L-serine => L-Serine. Reaction R00582. No gene is listed for this step.

[Reaction sequence 18 (genes listed for only part of it)]
1) D-Ribulose 5-phosphate + Formaldehyde <=> D-arabino-Hex-3-ulose 6-phosphate. Reaction R05338. No gene is listed for this step.
2) D-arabino-Hex-3-ulose 6-phosphate <=> D-Fructose 6-phosphate. Reaction R05339. No gene is listed for this step.
3) D-Fructose 6-phosphate <=> D-Fructose 1,6-bisphosphate. ATP + D-Fructose 6-phosphate <=> ADP + D-Fructose 1,6-bisphosphate (R00756, EC 2.7.1.11). Catalysed by 6-phosphofructokinase 1: EX895_005165.
4) D-Fructose 1,6-bisphosphate <=> D-Glyceraldehyde 3-phosphate. D-Fructose 1,6-bisphosphate <=> Glycerone phosphate + D-Glyceraldehyde 3-phosphate (R01068, EC 4.1.2.13). Catalysed by fructose-bisphosphate aldolase, class II: EX895_000904.

[Further reactions]
  L-Threonine => 2-Oxobutanoate. L-Threonine <=> 2-Oxobutanoate + Ammonia (R00996, EC 4.3.1.19). Catalysed by threonine dehydratase: EX895_004510.
  L-Methionine => S-Adenosyl-L-methionine. Orthophosphate + Diphosphate + S-Adenosyl-L-methionine <=> ATP + L-Methionine + H2O (R00177, EC 2.5.1.6). Catalysed by S-adenosylmethionine synthetase: EX895_002563.
  L-Arginine => L-Ornithine + Urea. L-Arginine + H2O <=> L-Ornithine + Urea (R00551, EC 3.5.3.1). Catalysed by arginase: EX895_005725.
  D-erythro-3-Methylmalate => 2-Oxobutanoate. 2-Oxobutanoate + CO2 + NADH + H+ <=> D-erythro-3-Methylmalate + NAD+ (R00994, EC 1.1.1.85). Catalysed by 3-isopropylmalate dehydrogenase: EX895_002962, EX895_005964.
  Phenylpyruvate => L-Phenylalanine. L-Phenylalanine + 2-Oxoglutarate <=> Phenylpyruvate + L-Glutamate (R00694, EC 2.6.1.1, 2.6.1.9). Catalysed by histidinol-phosphate aminotransferase: EX895_002387; aspartate aminotransferase, cytoplasmic: EX895_002128; aspartate aminotransferase, mitochondrial: EX895_000818.
  O-Acetyl-L-serine + Hydrogen sulfide => L-Cysteine. O-Acetyl-L-serine + Hydrogen sulfide <=> L-Cysteine + Acetate (R00897, EC 2.5.1.47). Catalysed by cysteine synthase: EX895_004726, EX895_005079; O-acetylhomoserine/O-acetylserine sulfhydrylase: EX895_002943.
  D-Ribose 5-phosphate => 5-Phospho-alpha-D-ribose 1-diphosphate. ATP + D-Ribose 5-phosphate <=> AMP + 5-Phospho-alpha-D-ribose 1-diphosphate (R01049, EC 2.7.6.1). Catalysed by ribose-phosphate pyrophosphokinase: EX895_003561, EX895_005557.
  Pyruvate => Oxaloacetate. ATP + Pyruvate + HCO3- <=> ADP + Orthophosphate + Oxaloacetate (R00344, EC 6.4.1.1). Catalysed by pyruvate carboxylase: EX895_006104.
  3-Methyl-2-oxobutanoic acid => alpha-Isopropylmalate. alpha-Isopropylmalate + CoA <=> Acetyl-CoA + 3-Methyl-2-oxobutanoic acid + H2O (R01213, EC 2.3.3.13). Catalysed by 2-isopropylmalate synthase: EX895_001605.
  alpha-Isopropylmalate => (2R,3S)-3-Isopropylmalate. (2R,3S)-3-Isopropylmalate <=> alpha-Isopropylmalate (R10170, EC 4.2.1.33). Catalysed by 3-isopropylmalate dehydratase: EX895_003483.
  (2R,3S)-3-Isopropylmalate => 4-Methyl-2-oxopentanoate. (2R,3S)-3-Isopropylmalate + NAD+ <=> 4-Methyl-2-oxopentanoate + CO2 + NADH + H+ (R10052, EC 1.1.1.85). Catalysed by 3-isopropylmalate dehydrogenase: EX895_002962, EX895_005964.
  L-Aspartate <=> Oxaloacetate. L-Aspartate + 2-Oxoglutarate <=> Oxaloacetate + L-Glutamate (R00355, EC 2.6.1.1). Catalysed by aspartate aminotransferase, cytoplasmic: EX895_002128; aspartate aminotransferase, mitochondrial: EX895_000818.
  L-Aspartate => L-Asparagine. ATP + L-Aspartate + L-Glutamine + H2O <=> AMP + Diphosphate + L-Asparagine + L-Glutamate (R00578, EC 6.3.5.4). Catalysed by asparagine synthase (glutamine-hydrolysing): EX895_002998.
  L-Glutamate => L-Glutamine. ATP + L-Glutamate + Ammonia <=> ADP + Orthophosphate + L-Glutamine (R00253, EC 6.3.1.2). Catalysed by glutamine synthetase: EX895_005139, EX895_006500.
  L-Threonine <=> Glycine. L-Threonine <=> Glycine + Acetaldehyde (R00751, EC 4.1.2.48). Catalysed by threonine aldolase: EX895_000387.
  Glycine <=> L-Serine. 5,10-Methylenetetrahydrofolate + Glycine + H2O <=> Tetrahydrofolate + L-Serine (R00945, EC 2.1.2.1). Catalysed by glycine hydroxymethyltransferase: EX895_006248.
  L-Serine => Pyruvate. L-Serine <=> Pyruvate + Ammonia (R00220, EC 4.3.1.19). Catalysed by threonine dehydratase: EX895_004510.
  L-2-Aminoadipate => L-2-Aminoadipate 6-semialdehyde. L-2-Aminoadipate 6-semialdehyde + NADP+ + AMP + Diphosphate <=> L-2-Aminoadipate + NADPH + H+ + ATP (R11679, EC 1.2.1.95). Catalysed by L-2-aminoadipate reductase: EX895_003775.
  2-Oxoglutarate <=> L-Glutamate. L-Alanine + 2-Oxoglutarate <=> Pyruvate + L-Glutamate (R00258, EC 2.6.1.2). Catalysed by alanine transaminase: EX895_001177.
  (S)-1-Pyrroline-5-carboxylate => L-Proline. L-Proline + NAD+ <=> (S)-1-Pyrroline-5-carboxylate + NADH + H+ (R01248, EC 1.5.1.2). Catalysed by pyrroline-5-carboxylate reductase: EX895_000773.
  O-Phospho-L-serine => L-Cysteine. O-Phospho-L-serine + Hydrogen sulfide <=> L-Cysteine + Orthophosphate (R07274, EC 2.5.1.47). Catalysed by cysteine synthase: EX895_004726, EX895_005079.
  L-Histidinol => L-Histidine. L-Histidinol + 2 NAD+ + H2O <=> L-Histidine + 2 NADH + 2 H+ (R01158, EC 1.1.1.23). Catalysed by phosphoribosyl-ATP pyrophosphohydrolase / phosphoribosyl-AMP cyclohydrolase / histidinol dehydrogenase: EX895_001409.
  L-Leucine <=> 4-Methyl-2-oxopentanoate. L-Leucine + 2-Oxoglutarate <=> 4-Methyl-2-oxopentanoate + L-Glutamate (R01090, EC 2.6.1.42). Catalysed by branched-chain amino acid aminotransferase: EX895_000140, EX895_002896, EX895_005440.

[Other genes on the map]
  EX895_001280: hypothetical protein [K00264; EC 1.4.1.14]

This pathway is Biosynthesis of amino acids - Sporisorium graminicola.
KEGG pathway sgra01230
Class: Pathway map

[Modules complete in this genome]
  Valine/isoleucine biosynthesis, pyruvate => valine / 2-oxobutanoate => isoleucine (M00019)
  Shikimate pathway, phosphoenolpyruvate + erythrose-4P => chorismate (M00022)
  Tryptophan biosynthesis, chorismate => tryptophan (M00023)
  Ornithine biosynthesis, glutamate => ornithine (M00028)
  Cysteine biosynthesis, homocysteine + serine => cysteine (M00338)
  Glycolysis, core module involving three-carbon compounds (M00002)
  PRPP biosynthesis, ribose-5P => PRPP (M00005)
  Lysine biosynthesis, 2-oxoglutarate => 2-oxoadipate (M00433)
  Pentose phosphate pathway, non-oxidative phase, fructose-6P => ribose-5P (M00007)
  Proline biosynthesis, glutamate => proline (M00015)
  Threonine biosynthesis, aspartate => homoserine => threonine (M00018)
  Isoleucine biosynthesis, threonine => 2-oxobutanoate => isoleucine (M00570)
  Leucine biosynthesis, 2-oxoisovalerate => 2-oxoisocaproate (M00432)
  Arginine biosynthesis, ornithine => arginine (M00844)
